# Cardiolipin Biosynthesis CL(i-15:0/i-15:0/a-17:0/18:2(9Z,11Z)) (SMP0512849, PW539573)

Organism: Mus musculus
Category: Metabolite Pathway / Metabolic
Propagated by homology from PW451328

## Summary
Cardiolipin (CL) is an important component of the inner mitochondrial membrane where it constitutes about 20% of the total lipid composition. It is essential for the optimal function of numerous enzymes that are involved in mitochondrial energy metabolism (Wikipedia). Cardiolipin biosynthesis occurs mainly in the mitochondria, but there also exists an alternative synthesis route for CDP-diacylglycerol that takes place in the endoplasmic reticulum. This second route may supplement this pathway. All membrane-localized enzymes are coloured dark green in the image. First, dihydroxyacetone phosphate (or glycerone phosphate) from glycolysis is used by the cytosolic enzyme glycerol-3-phosphate dehydrogenase [NAD(+)] to synthesize sn-glycerol 3-phosphate. Second, the mitochondrial outer membrane enzyme glycerol-3-phosphate acyltransferase esterifies an acyl-group to the sn-1 position of sn-glycerol 3-phosphate to form 1-acyl-sn-glycerol 3-phosphate (lysophosphatidic acid or LPA). Third, the enzyme 1-acyl-sn-glycerol-3-phosphate acyltransferase converts LPA into phosphatidic acid (PA or 1,2-diacyl-sn-glycerol 3-phosphate) by esterifying an acyl-group to the sn-2 position of the glycerol backbone. PA is then transferred to the inner mitochondrial membrane to continue cardiolipin synthesis. Fourth, magnesium-dependent phosphatidate cytidylyltransferase catalyzes the conversion of PA into CDP-diacylglycerol. Fifth, CDP-diacylglycerol--glycerol-3-phosphate 3-phosphatidyltransferase synthesizes phosphatidylglycerophosphate (PGP). Sixth, phosphatidylglycerophosphatase and protein-tyrosine phosphatase dephosphorylates PGP to form phosphatidylglycerol (PG). Last, cardiolipin synthase catalyzes the synthesis of cardiolipin by transferring a phosphatidyl group from a second CDP-diacylglycerol to PG. It requires a divalent metal cation cofactor.

## Proteins
Glycerol-3-phosphate dehydrogenase [NAD(+)], cytoplasmic (Gpd1, P13707); Glycerol-3-phosphate dehydrogenase [NAD(+)], cytoplasmic (Gpd1, Q5DTS5); 1-Acyl-sn-glycerol-3-phosphate acyltransferase epsilon (Agpat5, Q9D1E8); 1-acyl-sn-glycerol-3-phosphate acyltransferase epsilon (Agpat5, Q8CGN6); Phosphatidate cytidylyltransferase 2 (Cds2, Q99L43); Phosphatidate cytidylyltransferase 2 (Cds2, Q6NSU1); CDP-diacylglycerol--glycerol-3-phosphate 3-phosphatidyltransferase, mitochondrial (Pgs1, Q8BHF7); CDP-diacylglycerol--glycerol-3-phosphate 3-phosphatidyltransferase, mitochondrial (Pgs1, Q8R4R7); Phosphatidylglycerophosphatase and protein-tyrosine phosphatase 1 (Ptpmt1, Q66GT5); Phosphatidylglycerophosphatase and protein-tyrosine phosphatase 1 (Ptpmt1, Q9D622); Glycerol-3-phosphate acyltransferase; Cardiolipin synthase

## Genes in the diagram
Gpam, Crls1

## Metabolites
CDP-DG(a-17:0/18:2(9Z,11Z)); CDP-DG(i-15:0/i-15:0); Coenzyme A; Cytidine monophosphate; Cytidine triphosphate; Dihydroxyacetone phosphate; Glycerol 3-phosphate; Hydrogen Ion; Isopentadecanoyl-CoA; LysoPA(i-15:0/0:0); NAD; NADH; PA(i-15:0/i-15:0); PG(16:0/16:0); Phosphate; Pyrophosphate; Water

## Reactions among these elements
1. Dihydroxyacetone phosphate + NADH => Glycerol 3-phosphate + NAD; enzyme: Glycerol-3-phosphate dehydrogenase [NAD(+)], cytoplasmic (Gpd1)
2. Isopentadecanoyl-CoA + Glycerol 3-phosphate => Coenzyme A + LysoPA(i-15:0/0:0); enzyme: Glycerol-3-phosphate acyltransferase

## References
PMID 3027100, PMID 3755721, PMID 3015943, PMID 1721057, PMID 16682971, PMID 16141072